One subsystem of filtered-Reactions.tbl (DriesClose/Validation-PaRMMoSaHN), a genome-scale metabolic model of an organism or community that the file does not name: 18 reactions and 2 genes.

1. Tryptamine:oxygen oxidoreductase(deaminating)(flavin-containing), EC 1.4.3.4, 1.4.3.9
   H2O + O2 + Tryptamine -> H2O2 + NH3 + Indoleacetaldehyde  (cytosol)
   Genes: NOEMGP_16525 or NOEMGP_16685

2. Tyramine:oxygen oxidoreductase(deaminating)(flavin-containing), EC 1.4.3.4, 1.4.3.9
   H2O + O2 + Tyramine -> H2O2 + NH3 + 4-Hydroxyphenylacetaldehyde  (cytosol)
   Genes: NOEMGP_16525 or NOEMGP_16685

3. Aminoacetone:oxygen oxidoreductase(deaminating)(flavin-containing), EC 1.4.3.4, 1.4.3.9
   H2O + O2 + Aminoacetone -> H2O2 + NH3 + 2-Oxopropanal  (cytosol)
   Genes: NOEMGP_16525 or NOEMGP_16685

4. 4-[(1R)-2-Amino-1-hydroxyethyl]-1,2-benzenediol:oxygen oxidoreductase(deaminating)(flavin-containing), EC 1.4.3.4, 1.4.3.9
   H2O + O2 + Arterenol -> H2O2 + NH3 + 3,4-Dihydroxymandelaldehyde  (cytosol)
   Genes: NOEMGP_16525 or NOEMGP_16685

5. Phenethylamine:oxygen oxidoreductase (deaminating), EC 1.4.3.4, 1.4.3.9
   H2O + O2 + Phenethylamine -> H2O2 + NH3 + alpha-Tolualdehyde  (cytosol)
   Genes: NOEMGP_16525 or NOEMGP_16685

6. 5-Hydroxytryptamine:oxygen oxidoreductase(deaminating)(flavin-containing), EC 1.4.3.4, 1.4.3.9
   H2O + O2 + Serotonin -> H2O2 + NH3 + 5-Hydroxyindoleacetaldehyde  (cytosol)
   Genes: NOEMGP_16525 or NOEMGP_16685

7. 4-[(1R)-1-Hydroxy-2-(methylamino)ethyl]-1,2-benzenediol:oxygen oxidoreductase(deaminating)(flavin-containing), EC 1.4.3.4, 1.4.3.9
   H2O + O2 + L-Adrenaline -> H2O2 + 3,4-Dihydroxymandelaldehyde + Methanamine  (cytosol)
   Genes: NOEMGP_16525 or NOEMGP_16685

8. N-Acetylputrescine:oxygen oxidoreductase(deaminating)(flavin-containing), EC 1.4.3.4, 1.4.3.9
   H2O + O2 + N-Acetylputrescine -> H2O2 + NH3 + N4-Acetylaminobutanal  (cytosol)
   Genes: NOEMGP_16525 or NOEMGP_16685

9. 4-(2-Aminoethyl)-1,2-benzenediol:oxygen oxidoreductase(deaminating)(flavin-containing), EC 1.4.3.4, 1.4.3.9
   H2O + O2 + Dopamine -> H2O2 + NH3 + Protocatechuatealdehyde  (cytosol)
   Genes: NOEMGP_16525 or NOEMGP_16685

10. N-Methylhistamine:oxygen oxidoreductase (deaminating) (copper-containing), EC 1.4.3.4, 1.4.3.9
   H2O + O2 + 3-Methylhistamine -> H2O2 + NH3 + Methylimidazoleacetaldehyde  (cytosol)
   Genes: NOEMGP_16525 or NOEMGP_16685

11. 3-Methoxytyramine:oxygen oxidoreductase (deaminating) (copper-containing), EC 1.4.3.4, 1.4.3.9
   H2O + O2 + 3-Methoxytyramine -> H2O2 + NH3 + 3-Methoxy-4-hydroxyphenylacetaldehyde  (cytosol)
   Genes: NOEMGP_16525 or NOEMGP_16685

12. L-Normetanephrine:oxygen oxidoreductase (deaminating) (copper-containing), EC 1.4.3.4, 1.4.3.9
   H2O + O2 + L-Normetanephrine -> H2O2 + NH3 + 3-Methoxy-4-hydroxyphenylglycolaldehyde  (cytosol)
   Genes: NOEMGP_16525 or NOEMGP_16685

13. L-Metanephrine:oxygen oxidoreductase (deaminating) (flavin-containing), EC 1.4.3.4, 1.4.3.9
   H2O + O2 + L-Metanephrine -> H2O2 + Methanamine + 3-Methoxy-4-hydroxyphenylglycolaldehyde  (cytosol)
   Genes: NOEMGP_16525 or NOEMGP_16685

14. 3-Hydroxykynurenamine:oxygen oxidoreductase(deaminating)(flavin-containing), EC 1.4.3.4, 1.4.3.9
   O2 + 3-Hydroxykynurenamine -> H2O2 + NH3 + Quinoline-4,8-diol  (cytosol)
   Genes: NOEMGP_16525 or NOEMGP_16685

15. 5-Hydroxykynurenamine:oxygen oxidoreductase(deaminating)(flavin-containing), EC 1.4.3.4, 1.4.3.9
   O2 + 5-Hydroxykynurenamine -> H2O2 + NH3 + Quinoline-4,6-diol  (cytosol)
   Genes: NOEMGP_16525 or NOEMGP_16685

16. didemethylcitalopram:oxygen oxidoreductase(deaminating)(flavin-containing), EC 1.4.3.4, 1.4.3.9
   H2O + O2 + Didemethylcitalopram -> H2O2 + NH3 + Citalopram aldehyde  (cytosol)
   Genes: NOEMGP_16525 or NOEMGP_16685

17. Citalopram:oxygen oxidoreductase(deaminating)(flavin-containing), EC 1.4.3.4, 1.4.3.9
   H2O + O2 + Citalopram -> H2O2 + Citalopram aldehyde + (CH3)2NH  (cytosol)
   Genes: NOEMGP_16525 or NOEMGP_16685

18. Demethylcitalopram:oxygen oxidoreductase(deaminating)(flavin-containing), EC 1.4.3.4, 1.4.3.9
   H2O + O2 + Demethylcitalopram -> H2O2 + Methanamine + Citalopram aldehyde  (cytosol)
   Genes: NOEMGP_16525 or NOEMGP_16685

Genes: NOEMGP_16525, NOEMGP_16685

Subsystem: aromatic biogenic amine degradation (bacteria)